Transport, Inner Membrane in Escherichia coli str. K-12 substr. MG1655 (part 1 of 2)
Subsystem of iJO1366_curated (dandanvidi/catalytic-rates), a genome-scale metabolic model of Escherichia coli str. K-12 substr. MG1655. It holds 332 reactions and 248 genes.

- 1,2-Diacyl-sn-glycerol (didodecanoyl, n-C12:0) [periplasm] => 1,2-Diacyl-sn-glycerol (didodecanoyl, n-C12:0) [cytoplasm]. 1,2 diacylglycerol transport via flipping (periplasm to cytoplasm, n-C12:0), no gene assigned.
- 1,2-Diacyl-sn-glycerol (ditetradecanoyl, n-C14:0) [periplasm] => 1,2-Diacyl-sn-glycerol (ditetradecanoyl, n-C14:0) [cytoplasm]. 1,2 diacylglycerol transport via flipping (periplasm to cytoplasm, n-C14:0), no gene assigned.
- 1,2-Diacyl-sn-glycerol (ditetradec-7-enoyl, n-C14:1) [periplasm] => 1,2-Diacyl-sn-glycerol (ditetradec-7-enoyl, n-C14:1) [cytoplasm]. 1,2 diacylglycerol transport via flipping (periplasm to cytoplasm, n-C14:1), no gene assigned.
- 1,2-Diacyl-sn-glycerol (dihexadecanoyl, n-C16:0) [periplasm] => 1,2-Diacyl-sn-glycerol (dihexadecanoyl, n-C16:0) [cytoplasm]. 1,2 diacylglycerol transport via flipping (periplasm to cytoplasm, n-C16:0), no gene assigned.
- 1,2-Diacyl-sn-glycerol (dihexadec-9-enoyl, n-C16:1) [periplasm] => 1,2-Diacyl-sn-glycerol (dihexadec-9-enoyl, n-C16:1) [cytoplasm]. 1,2 diacylglycerol transport via flipping (periplasm to cytoplasm, n-C16:1), no gene assigned.
- 1,2-Diacyl-sn-glycerol (dioctadecanoyl, n-C18:0) [periplasm] => 1,2-Diacyl-sn-glycerol (dioctadecanoyl, n-C18:0) [cytoplasm]. 1,2 diacylglycerol transport via flipping (periplasm to cytoplasm, n-C18:0), no gene assigned.
- 1,2-Diacyl-sn-glycerol (dioctadec-11-enoyl, n-C18:1) [periplasm] => 1,2-Diacyl-sn-glycerol (dioctadec-11-enoyl, n-C18:1) [cytoplasm]. 1,2 diacylglycerol transport via flipping (periplasm to cytoplasm, n-C18:1), no gene assigned.
- (R)-Propane-1,2-diol [periplasm] <=> (R)-Propane-1,2-diol [cytoplasm]. (R)-Propane-1,2-diol facilitated transport (periplasm), no gene assigned.
- (S)-Propane-1,2-diol [periplasm] <=> (S)-Propane-1,2-diol [cytoplasm]. (S)-Propane-1,2-diol facilitated transport (periplasm), no gene assigned.
- ATP [cytoplasm] + H2O [cytoplasm] + 1,4-alpha-D-glucan [periplasm] => 1,4-alpha-D-glucan [cytoplasm] + ADP [cytoplasm] + H+ [cytoplasm] + Phosphate [cytoplasm]. 1,4-alpha-D-glucan transport via ABC system (periplasm), encoded by malE and malF and malG and malK.
- 2,3-diaminopropionate [periplasm] + H+ [periplasm] => 2,3-diaminopropionate [cytoplasm] + H+ [cytoplasm]. 2,3-diaminopropionate transport in via proton symport, no gene assigned.
- 2-dodecanoyl-sn-glycerol 3-phosphate [periplasm] => 2-dodecanoyl-sn-glycerol 3-phosphate [cytoplasm]. 2-Acyl-sn-glycero-3-phosphatidate (n-C12:0) transporter via facilitated diffusion (periplasm), encoded by lplT.
- 2-tetradecanoyl-sn-glycerol 3-phosphate [periplasm] => 2-tetradecanoyl-sn-glycerol 3-phosphate [cytoplasm]. 2-Acyl-sn-glycero-3-phosphatidate (n-C14:0) transporter via facilitated diffusion (periplasm), encoded by lplT.
- 2-tetradec-7-enoyl-sn-glycerol 3-phosphate [periplasm] => 2-tetradec-7-enoyl-sn-glycerol 3-phosphate [cytoplasm]. 2-Acyl-sn-glycero-3-phosphatidate (n-C14:1) transporter via facilitated diffusion (periplasm), encoded by lplT.
- 2-hexadecanoyl-sn-glycerol 3-phosphate [periplasm] => 2-hexadecanoyl-sn-glycerol 3-phosphate [cytoplasm]. 2-Acyl-sn-glycero-3-phosphatidate (n-C16:0) transporter via facilitated diffusion (periplasm), encoded by lplT.
- 2-hexadec-9-enoyl-sn-glycerol 3-phosphate [periplasm] => 2-hexadec-9-enoyl-sn-glycerol 3-phosphate [cytoplasm]. 2-Acyl-sn-glycero-3-phosphatidate (n-C16:1) transporter via facilitated diffusion (periplasm), encoded by lplT.
- 2-octadecanoyl-sn-glycerol 3-phosphate [periplasm] => 2-octadecanoyl-sn-glycerol 3-phosphate [cytoplasm]. 2-Acyl-sn-glycero-3-phosphatidate (n-C18:0) transporter via facilitated diffusion (periplasm), encoded by lplT.
- 2-octadec-11-enoyl-sn-glycerol 3-phosphate [periplasm] => 2-octadec-11-enoyl-sn-glycerol 3-phosphate [cytoplasm]. 2-Acyl-sn-glycero-3-phosphatidate (n-C18:1) transporter via facilitated diffusion (periplasm), encoded by lplT.
- 2-Acyl-sn-glycero-3-phosphoethanolamine (n-C12:0) [periplasm] => 2-Acyl-sn-glycero-3-phosphoethanolamine (n-C12:0) [cytoplasm]. 2-Acyl-sn-glycero-3-phosphoethanolamine (n-C12:0) transporter via facilitated diffusion (periplasm), encoded by lplT.
- 2-Acyl-sn-glycero-3-phosphoethanolamine (n-C14:0) [periplasm] => 2-Acyl-sn-glycero-3-phosphoethanolamine (n-C14:0) [cytoplasm]. 2-Acyl-sn-glycero-3-phosphoethanolamine (n-C14:0) transporter via facilitated diffusion (periplasm), encoded by lplT.
- 2-Acyl-sn-glycero-3-phosphoethanolamine (n-C14:1) [periplasm] => 2-Acyl-sn-glycero-3-phosphoethanolamine (n-C14:1) [cytoplasm]. 2-Acyl-sn-glycero-3-phosphoethanolamine (n-C14:1) transporter via facilitated diffusion (periplasm), encoded by lplT.
- 2-Acyl-sn-glycero-3-phosphoethanolamine (n-C16:0) [periplasm] => 2-Acyl-sn-glycero-3-phosphoethanolamine (n-C16:0) [cytoplasm]. 2-Acyl-sn-glycero-3-phosphoethanolamine (n-C16:0) transporter via facilitated diffusion (periplasm), encoded by lplT.
- 2-Acyl-sn-glycero-3-phosphoethanolamine (n-C16:1) [periplasm] => 2-Acyl-sn-glycero-3-phosphoethanolamine (n-C16:1) [cytoplasm]. 2-Acyl-sn-glycero-3-phosphoethanolamine (n-C16:1) transporter via facilitated diffusion (periplasm), encoded by lplT.
- 2-Acyl-sn-glycero-3-phosphoethanolamine (n-C18:0) [periplasm] => 2-Acyl-sn-glycero-3-phosphoethanolamine (n-C18:0) [cytoplasm]. 2-Acyl-sn-glycero-3-phosphoethanolamine (n-C18:0) transporter via facilitated diffusion (periplasm), encoded by lplT.
- 2-Acyl-sn-glycero-3-phosphoethanolamine (n-C18:1) [periplasm] => 2-Acyl-sn-glycero-3-phosphoethanolamine (n-C18:1) [cytoplasm]. 2-Acyl-sn-glycero-3-phosphoethanolamine (n-C18:1) transporter via facilitated diffusion (periplasm), encoded by lplT.
- 2-Acyl-sn-glycero-3-phosphoglycerol (n-C12:0) [periplasm] => 2-Acyl-sn-glycero-3-phosphoglycerol (n-C12:0) [cytoplasm]. 2-Acyl-sn-glycero-3-phosphoglycerol (n-C12:0) transporter via facilitated diffusion (periplasm), encoded by lplT.
- 2-Acyl-sn-glycero-3-phosphoglycerol (n-C14:0) [periplasm] => 2-Acyl-sn-glycero-3-phosphoglycerol (n-C14:0) [cytoplasm]. 2-Acyl-sn-glycero-3-phosphoglycerol (n-C14:0) transporter via facilitated diffusion (periplasm), encoded by lplT.
- 2-Acyl-sn-glycero-3-phosphoglycerol (n-C14:1) [periplasm] => 2-Acyl-sn-glycero-3-phosphoglycerol (n-C14:1) [cytoplasm]. 2-Acyl-sn-glycero-3-phosphoglycerol (n-C14:1) transporter via facilitated diffusion (periplasm), encoded by lplT.
- 2-Acyl-sn-glycero-3-phosphoglycerol (n-C16:0) [periplasm] => 2-Acyl-sn-glycero-3-phosphoglycerol (n-C16:0) [cytoplasm]. 2-Acyl-sn-glycero-3-phosphoglycerol (n-C16:0) transporter via facilitated diffusion (periplasm), encoded by lplT.
- 2-Acyl-sn-glycero-3-phosphoglycerol (n-C16:1) [periplasm] => 2-Acyl-sn-glycero-3-phosphoglycerol (n-C16:1) [cytoplasm]. 2-Acyl-sn-glycero-3-phosphoglycerol (n-C16:1) transporter via facilitated diffusion (periplasm), encoded by lplT.
- 2-Acyl-sn-glycero-3-phosphoglycerol (n-C18:0) [periplasm] => 2-Acyl-sn-glycero-3-phosphoglycerol (n-C18:0) [cytoplasm]. 2-Acyl-sn-glycero-3-phosphoglycerol (n-C18:0) transporter via facilitated diffusion (periplasm), encoded by lplT.
- 2-Acyl-sn-glycero-3-phosphoglycerol (n-C18:1) [periplasm] => 2-Acyl-sn-glycero-3-phosphoglycerol (n-C18:1) [cytoplasm]. 2-Acyl-sn-glycero-3-phosphoglycerol (n-C18:1) transporter via facilitated diffusion (periplasm), encoded by lplT.
- 3-Hydroxypropanoate [cytoplasm] + H+ [cytoplasm] => 3-Hydroxypropanoate [periplasm] + H+ [periplasm]. 3-hydroxypropionate transport via proton symport (periplasm), no gene assigned.
- 5-Dehydro-D-gluconate [periplasm] + H+ [periplasm] <=> 5-Dehydro-D-gluconate [cytoplasm] + H+ [cytoplasm]. 5-Dehydro-D-gluconate transport via proton symport, reversible (periplasm), encoded by idnT.
- 5-Methylthio-D-ribose [cytoplasm] + H+ [cytoplasm] => 5-Methylthio-D-ribose [periplasm] + H+ [periplasm]. 5-Methylthio-D-ribose transport via proton symport (periplasm), no gene assigned.
- Acetoacetate [periplasm] + H+ [periplasm] <=> Acetoacetate [cytoplasm] + H+ [cytoplasm]. acetoacetate transport via proton symport  (periplasm), encoded by atoE.
- Acetaldehyde [periplasm] <=> Acetaldehyde [cytoplasm]. acetaldehyde reversible transport (periplasm), spontaneous (no gene).
- Phosphoenolpyruvate [cytoplasm] + N-Acetyl-D-glucosamine [periplasm] => N-Acetyl-D-glucosamine 6-phosphate [cytoplasm] + Pyruvate [cytoplasm]. N-Acetyl-D-glucosamine transport via PEP:Pyr PTS  (periplasm), encoded by (crr and ptsG and ptsH and ptsI) or (nagE and ptsH and ptsI).
- H+ [periplasm] + Pyruvate [periplasm] <=> H+ [cytoplasm] + Pyruvate [cytoplasm]. pyruvate reversible transport via proton symport (periplasm), no gene assigned.
- Phosphoenolpyruvate [cytoplasm] + N-Acetyl-D-mannosamine [periplasm] => N-Acetyl-D-mannosamine 6-phosphate [cytoplasm] + Pyruvate [cytoplasm]. N-acetyl-D-mannosamine transport via PTS  (periplasm), encoded by manX and manY and manZ and ptsH and ptsI.
- Phosphoenolpyruvate [cytoplasm] + N-Acetylmuramate [periplasm] => N-acetylmuramate 6-phosphate [cytoplasm] + Pyruvate [cytoplasm]. N-acetylmuramate transport via PEP:Pyr PTS (periplasm), encoded by crr and murP and ptsH and ptsI.
- N-Acetylneuraminate [periplasm] + H+ [periplasm] => N-Acetylneuraminate [cytoplasm] + H+ [cytoplasm]. N-acetylneuraminate proton symport (periplasm), encoded by nanT.
- O-Acetyl-L-serine [cytoplasm] => O-Acetyl-L-serine [periplasm]. O-Acetyl-L-serine export via facilitated transport, encoded by eamB or eamA.
- Acetate [periplasm] + H+ [periplasm] <=> Acetate [cytoplasm] + H+ [cytoplasm]. acetate reversible transport via proton symport (periplasm), no gene assigned.
- Acetate [periplasm] + Sodium [periplasm] => Acetate [cytoplasm] + Sodium [cytoplasm]. Na+/Acetate symport (periplasm), encoded by actP.
- Adenine [periplasm] + H+ [periplasm] <=> Adenine [cytoplasm] + H+ [cytoplasm]. adenine transport via proton symport (reversible) (periplasm), encoded by xanP or adeP.
- Adenosine [periplasm] + H+ [periplasm] => Adenosine [cytoplasm] + H+ [cytoplasm]. adenosine transport in via proton symport (periplasm), encoded by nupG or nupC.
- Adenosine [periplasm] + H+ [periplasm] <=> Adenosine [cytoplasm] + H+ [cytoplasm]. adenosine transport in via proton symport, reversible (periplasm), encoded by xapB.
- ATP [cytoplasm] + H2O [cytoplasm] + Adenosylcobalamin [periplasm] => Adenosylcobalamin [cytoplasm] + ADP [cytoplasm] + H+ [cytoplasm] + Phosphate [cytoplasm]. Adenosylcobalamin transport via ABC system (periplasm), encoded by btuC and btuD and btuF.
- 2-Oxoglutarate [periplasm] + H+ [periplasm] <=> 2-Oxoglutarate [cytoplasm] + H+ [cytoplasm]. 2-oxoglutarate reversible transport via symport (periplasm), encoded by kgtP.
- ATP [cytoplasm] + H2O [cytoplasm] + D-Alanyl-D-alanine [periplasm] => ADP [cytoplasm] + D-Alanyl-D-alanine [cytoplasm] + H+ [cytoplasm] + Phosphate [cytoplasm]. D-alanyl-D-alanine (DalaDala) transport via ABC system (periplasm), encoded by (ddpA and ddpB and ddpC and ddpD and ddpF) or (dppA and dppB and dppC and dppD and dppF).
- ATP [cytoplasm] + H2O [cytoplasm] + L-Alanine [periplasm] => ADP [cytoplasm] + L-Alanine [cytoplasm] + H+ [cytoplasm] + Phosphate [cytoplasm]. L-alanine transport via ABC system (periplasm), encoded by livF and livG and livH and livJ and livM.
- L-Alanine [periplasm] + H+ [periplasm] <=> L-Alanine [cytoplasm] + H+ [cytoplasm]. L-alanine reversible transport via proton symport (periplasm), no gene assigned.
- L-Alanine [periplasm] + H+ [periplasm] => L-Alanine [cytoplasm] + H+ [cytoplasm]. L-alanine transport in via proton symport (periplasm), encoded by cycA.
- L-Alanine [periplasm] + Sodium [periplasm] => L-Alanine [cytoplasm] + Sodium [cytoplasm]. L-alanine transport in via sodium symport (periplasm), encoded by yaaJ.
- Allantoin [periplasm] + H+ [periplasm] <=> Allantoin [cytoplasm] + H+ [cytoplasm]. allantoin transport in via proton symport (periplasm), encoded by allW.
- ATP [cytoplasm] + H2O [cytoplasm] + D-Allose [periplasm] => ADP [cytoplasm] + D-Allose [cytoplasm] + H+ [cytoplasm] + Phosphate [cytoplasm]. D-allose transport via ABC system (periplasm), encoded by alsA and alsB and alsC.
- ATP [cytoplasm] + H2O [cytoplasm] + Aerobactin [periplasm] => ADP [cytoplasm] + Aerobactin [cytoplasm] + H+ [cytoplasm] + Phosphate [cytoplasm]. aerobactin transport via ABC system (periplasm), encoded by fhuB and fhuC and fhuD.
- Phosphoenolpyruvate [cytoplasm] + Arbutin [periplasm] => Arbutin 6-phosphate [cytoplasm] + Pyruvate [cytoplasm]. arbutin transport via PEP:Pyr PTS (periplasm), encoded by (bglF and ptsH and ptsI) or (ascF and ptsH and ptsI).
- Phosphoenolpyruvate [cytoplasm] + L-Ascorbate [periplasm] => L-ascorbate-6-phosphate [cytoplasm] + Pyruvate [cytoplasm]. L-ascorbate transport via PEP:Pyr PTS (periplasm), encoded by ptsH and ptsI and ulaC and ulaB and ulaA.
- ATP [cytoplasm] + H2O [cytoplasm] + L-Asparagine [periplasm] => ADP [cytoplasm] + L-Asparagine [cytoplasm] + H+ [cytoplasm] + Phosphate [cytoplasm]. L-asparagine transport via ABC system (periplasm), no gene assigned.
- L-Asparagine [periplasm] + H+ [periplasm] <=> L-Asparagine [cytoplasm] + H+ [cytoplasm]. L-asparagine reversible transport via proton symport (periplasm), encoded by ansP.
- arsenite [cytoplasm] + ATP [cytoplasm] + H2O [cytoplasm] => ADP [cytoplasm] + H+ [cytoplasm] + Phosphate [cytoplasm] + arsenite [periplasm]. arsenite efflux via ATP hydrolysis (periplasm) (EC 3.6.3.16), encoded by arsB.
- ATP [cytoplasm] + H2O [cytoplasm] + L-Aspartate [periplasm] => ADP [cytoplasm] + L-Aspartate [cytoplasm] + H+ [cytoplasm] + Phosphate [cytoplasm]. L-aspartate transport via ABC system (periplasm) (EC 3.6.3.21), encoded by gltI and gltJ and gltK and gltL.
- L-Aspartate [periplasm] + H+ [periplasm] <=> L-Aspartate [cytoplasm] + H+ [cytoplasm]. L-aspartate transport in via proton symport (periplasm) reversible, no gene assigned.
- Succinate [cytoplasm] + L-Aspartate [periplasm] <=> L-Aspartate [cytoplasm] + Succinate [periplasm]. succinate:aspartate antiporter (periplasm), encoded by dcuA or dcuB or dcuC. Closed in the default model.
- 2 H+ [periplasm] + Succinate [periplasm] => 2 H+ [cytoplasm] + Succinate [cytoplasm]. succinate transport via proton symport (2 H) (periplasm), encoded by dctA.
- Succinate [cytoplasm] + Citrate [periplasm] => Citrate [cytoplasm] + Succinate [periplasm]. Citrate transport via succinate antiport (periplasm), encoded by citT.
- Citrate [cytoplasm] + H+ [periplasm] => H+ [cytoplasm] + Citrate [periplasm]. citrate transport out via proton antiport (periplasm), no gene assigned.
- 3 H+ [periplasm] + Succinate [periplasm] => 3 H+ [cytoplasm] + Succinate [cytoplasm]. Succintate transport via proton symport (3 H) (periplasm), encoded by dcuB or dcuA.
- Succinate [cytoplasm] + H+ [periplasm] => H+ [cytoplasm] + Succinate [periplasm]. succinate transport out via proton antiport (periplasm), no gene assigned.
- Succinate [cytoplasm] + Fumarate [periplasm] <=> Fumarate [cytoplasm] + Succinate [periplasm]. succinate:fumarate antiporter (periplasm), encoded by dcuB or dcuC or dcuA. Closed in the default model.
- Succinate [cytoplasm] + L-Malate [periplasm] <=> L-Malate [cytoplasm] + Succinate [periplasm]. succinate:malate antiporter (periplasm), encoded by dcuA or dcuB or dcuC. Closed in the default model.
- L-Malate [cytoplasm] + H+ [periplasm] => H+ [cytoplasm] + L-Malate [periplasm]. L-malate transport out via proton antiport (periplasm), no gene assigned.
- 2 H+ [periplasm] + L-Malate [periplasm] => 2 H+ [cytoplasm] + L-Malate [cytoplasm]. Malate transport via proton symport (2 H) (periplasm), encoded by dctA.
- 3 H+ [periplasm] + L-Malate [periplasm] => 3 H+ [cytoplasm] + L-Malate [cytoplasm]. Malate transport via proton symport (3 H) (periplasm), encoded by dcuB or dcuA.
- Succinate [cytoplasm] + D-tartrate [periplasm] <=> D-tartrate [cytoplasm] + Succinate [periplasm]. succinate:D-tartrate antiporter (periplasm), encoded by dcuB. Closed in the default model.
- Succinate [cytoplasm] + L-tartrate [periplasm] <=> L-tartrate [cytoplasm] + Succinate [periplasm]. Tartrate/succinate antiporter (periplasm), encoded by ttdT.
- L-Aspartate [periplasm] + 2 H+ [periplasm] => L-Aspartate [cytoplasm] + 2 H+ [cytoplasm]. Aspartate transport via proton symport (2 H) (periplasm), encoded by dctA.
- L-Aspartate [periplasm] + 3 H+ [periplasm] => L-Aspartate [cytoplasm] + 3 H+ [cytoplasm]. L-asparate transport via proton symport (3 H) (periplasm), encoded by dcuA or dcuB.
- L-Aspartate [periplasm] + H+ [periplasm] => L-Aspartate [cytoplasm] + H+ [cytoplasm]. L-aspartate transport in via proton symport (periplasm), encoded by gltP.
- beta-Alanine [periplasm] + H+ [periplasm] => beta-Alanine [cytoplasm] + H+ [cytoplasm]. beta-alanine transport in via proton symport (periplasm), encoded by cycA.
- Biotin [periplasm] + H+ [periplasm] => Biotin [cytoplasm] + H+ [cytoplasm]. Biotin transport via proton symport (periplasm), no gene assigned.
- ATP [cytoplasm] + H2O [cytoplasm] + butanesulfonate [periplasm] => ADP [cytoplasm] + butanesulfonate [cytoplasm] + H+ [cytoplasm] + Phosphate [cytoplasm]. butanesulfonate transport via ABC system (periplasm), encoded by (ssuA and ssuB and ssuC) or (tauA and tauB and tauC).
- Butyrate (n-C4:0) [periplasm] + H+ [periplasm] <=> Butyrate (n-C4:0) [cytoplasm] + H+ [cytoplasm]. Butyrate transport via proton symport, reversible (periplasm), encoded by atoE.
- ATP [cytoplasm] + H2O [cytoplasm] + Cobinamide [periplasm] => ADP [cytoplasm] + Cobinamide [cytoplasm] + H+ [cytoplasm] + Phosphate [cytoplasm]. Cobinamide transport via ABC system (uptake, periplasm) (EC 3.6.3.33), encoded by btuC and btuD and btuF.
- ATP [cytoplasm] + H2O [cytoplasm] + Cob(I)alamin [periplasm] => ADP [cytoplasm] + Cob(I)alamin [cytoplasm] + H+ [cytoplasm] + Phosphate [cytoplasm]. Cob(1)alamin transport via ABC system (periplasm) (EC 3.6.3.33), encoded by btuC and btuD and btuF.
- ATP [cytoplasm] + H2O [cytoplasm] + Cys-Gly [periplasm] => ADP [cytoplasm] + Cys-Gly [cytoplasm] + H+ [cytoplasm] + Phosphate [cytoplasm]. L-Cysteinylglycine (Cys-Gly) transport via ABC system (periplasm), encoded by dppA and dppB and dppC and dppD and dppF.
- ATP [cytoplasm] + H2O [cytoplasm] + Choline [periplasm] => ADP [cytoplasm] + Choline [cytoplasm] + H+ [cytoplasm] + Phosphate [cytoplasm]. choline transport via ABC system (periplasm), encoded by yehW and yehX and yehY and osmF.
- Choline [periplasm] + H+ [periplasm] => Choline [cytoplasm] + H+ [cytoplasm]. choline transport via proton symport (periplasm), encoded by betT or yeaV.
- Phosphoenolpyruvate [cytoplasm] + N,N'-diacetylchitobiose [periplasm] => diacetylchitobiose-6-phosphate [cytoplasm] + Pyruvate [cytoplasm]. chitobiose transport via PEP:Pyr PTS (periplasm), encoded by ptsI.
- CO2 [periplasm] <=> CO2 [cytoplasm]. CO2 transporter via diffusion (periplasm), spontaneous (no gene).
- ATP [cytoplasm] + H2O [cytoplasm] + coprogen [periplasm] => ADP [cytoplasm] + coprogen [cytoplasm] + H+ [cytoplasm] + Phosphate [cytoplasm]. coprogen transport via ABC system (periplasm), encoded by fhuB and fhuC and fhuD.
- ATP [cytoplasm] + H2O [cytoplasm] + L-Carnitine [periplasm] => ADP [cytoplasm] + L-Carnitine [cytoplasm] + H+ [cytoplasm] + Phosphate [cytoplasm]. L-carnitine transport via ABC system (periplasm), encoded by proV and proW and proX.
- L-Carnitine [periplasm] + H+ [periplasm] <=> L-Carnitine [cytoplasm] + H+ [cytoplasm]. L-carnitine outward transport (H+ antiport), encoded by proP.
- gamma-butyrobetaine [cytoplasm] + L-Carnitine [periplasm] => L-Carnitine [cytoplasm] + gamma-butyrobetaine [periplasm]. Carnitine/butyrobetaine antiporter (periplasm), encoded by caiT.
- Cytosine [periplasm] + H+ [periplasm] => Cytosine [cytoplasm] + H+ [cytoplasm]. cytosine transport in via proton symport (periplasm), encoded by codB.
- ATP [cytoplasm] + H2O [cytoplasm] + crotonobetaine [periplasm] => ADP [cytoplasm] + crotonobetaine [cytoplasm] + H+ [cytoplasm] + Phosphate [cytoplasm]. crotonobetaine transport via ABC system (periplasm), encoded by proV and proW and proX.
- crotonobetaine [periplasm] + H+ [periplasm] <=> crotonobetaine [cytoplasm] + H+ [cytoplasm]. cronobetaine outward transport (H+ antiport), encoded by proP.
- Cyanate [periplasm] + H+ [periplasm] => Cyanate [cytoplasm] + H+ [cytoplasm]. Cyanate transport via proton symport (periplasm), encoded by cynX.
- ATP [cytoplasm] + H2O [cytoplasm] + D-Cysteine [periplasm] => ADP [cytoplasm] + D-Cysteine [cytoplasm] + H+ [cytoplasm] + Phosphate [cytoplasm]. D-cysteine uptake via ABC system (periplasm), no gene assigned.
- Cytidine [periplasm] + H+ [periplasm] => Cytidine [cytoplasm] + H+ [cytoplasm]. cytidine transport in via proton symport (periplasm), encoded by nupC or nupG.
- Cytidine [periplasm] + H+ [periplasm] <=> Cytidine [cytoplasm] + H+ [cytoplasm]. cytidine transport in via proton symport, reversible (periplasm), encoded by xapB.
- H+ [periplasm] + D-Lactate [periplasm] <=> H+ [cytoplasm] + D-Lactate [cytoplasm]. D-lactate transport via proton symport (periplasm), encoded by lldP or glcA.
- Deoxyadenosine [periplasm] + H+ [periplasm] => Deoxyadenosine [cytoplasm] + H+ [cytoplasm]. deoxyadenosine transport in via proton symport (periplasm), encoded by nupG or nupC.
- D-Alanine [periplasm] + H+ [periplasm] => D-Alanine [cytoplasm] + H+ [cytoplasm]. D-alanine transport in via proton symport (periplasm), encoded by cycA.
- ATP [cytoplasm] + H2O [cytoplasm] + meso-2,6-Diaminoheptanedioate [periplasm] => meso-2,6-Diaminoheptanedioate [cytoplasm] + ADP [cytoplasm] + H+ [cytoplasm] + Phosphate [cytoplasm]. M-diaminopimelic acid ABC transport (periplasm), no gene assigned.
- Deoxycytidine [periplasm] + H+ [periplasm] => Deoxycytidine [cytoplasm] + H+ [cytoplasm]. deoxycytidine transport in via proton symport (periplasm), encoded by nupC or nupG.
- 2-Dehydro-3-deoxy-D-gluconate [periplasm] + H+ [periplasm] <=> 2-Dehydro-3-deoxy-D-gluconate [cytoplasm] + H+ [cytoplasm]. 2-dehydro-3-deoxy-D-gluconate transport via proton symport, reversible (periplasm), encoded by kdgT.
- Deoxyguanosine [periplasm] + H+ [periplasm] => Deoxyguanosine [cytoplasm] + H+ [cytoplasm]. deoxyguanosine transport in via proton symport (periplasm), encoded by nupG.
- Dihydroxyacetone [periplasm] <=> Dihydroxyacetone [cytoplasm]. Dihydroxyacetone transport via facilitated diffusion (periplasm), no gene assigned.
- Deoxyinosine [periplasm] + H+ [periplasm] => Deoxyinosine [cytoplasm] + H+ [cytoplasm]. deoxyinosine transport in via proton symport (periplasm), encoded by nupG.
- Dimethyl sulfoxide [periplasm] <=> Dimethyl sulfoxide [cytoplasm]. Dimethyl sulfoxide transport via diffusion (periplasm), spontaneous (no gene).
- H+ [periplasm] + D-Serine [periplasm] => H+ [cytoplasm] + D-Serine [cytoplasm]. D-serine transport in via proton symport (periplasm), encoded by cycA.
- Deoxyuridine [periplasm] + H+ [periplasm] => Deoxyuridine [cytoplasm] + H+ [cytoplasm]. deoxyuridine transport in via proton symport (periplasm), encoded by nupG or nupC.
- Ethanolamine [periplasm] + H+ [periplasm] => Ethanolamine [cytoplasm] + H+ [cytoplasm]. ethanolamine transport in via proton symport, no gene assigned.
- ATP [cytoplasm] + H2O [cytoplasm] + ethanesulfonate [periplasm] => ADP [cytoplasm] + ethanesulfonate [cytoplasm] + H+ [cytoplasm] + Phosphate [cytoplasm]. ethanesulfonate transport via ABC system (periplasm), encoded by ssuA and ssuB and ssuC.
- Ethanol [periplasm] <=> Ethanol [cytoplasm]. ethanol reversible transport via diffusion (periplasm), spontaneous (no gene).
- 2 Phosphate [cytoplasm] + D-Fructose 6-phosphate [periplasm] => D-Fructose 6-phosphate [cytoplasm] + 2 Phosphate [periplasm]. Fructose-6-phosphate transport via phosphate antiport (periplasm), encoded by uhpT.
- Formaldehyde [periplasm] <=> Formaldehyde [cytoplasm]. formaldehyde transport via diffusion (periplasm), spontaneous (no gene).
- Enterochelin [cytoplasm] + H+ [periplasm] => H+ [cytoplasm] + Enterochelin [periplasm]. enterochelin transport (secretion), encoded by entS.
- fructoselysine [periplasm] + H+ [periplasm] => fructoselysine [cytoplasm] + H+ [cytoplasm]. Fructoselysine transport via proton symport (periplasm), encoded by frlA.
- D-Fructuronate [periplasm] + H+ [periplasm] <=> D-Fructuronate [cytoplasm] + H+ [cytoplasm]. D-fructuronate transport via proton symport, reversible (periplasm), encoded by gntP.
- Phosphoenolpyruvate [cytoplasm] + D-Fructose [periplasm] => D-Fructose 6-phosphate [cytoplasm] + Pyruvate [cytoplasm]. Fructose transport via PEP:Pyr PTS (f6p generating) (periplasm), encoded by manX and manY and manZ and ptsH and ptsI.
- Phosphoenolpyruvate [cytoplasm] + D-Fructose [periplasm] => D-Fructose 1-phosphate [cytoplasm] + Pyruvate [cytoplasm]. D-fructose transport via PEP:Pyr PTS (periplasm), encoded by fruA and fruB and ptsH and ptsI.
- L-Fucose [periplasm] + H+ [periplasm] <=> L-Fucose [cytoplasm] + H+ [cytoplasm]. L-fucose transport via proton symport (periplasm), encoded by fucP.
- Fumarate [periplasm] + 2 H+ [periplasm] => Fumarate [cytoplasm] + 2 H+ [cytoplasm]. Fumarate transport via proton symport (2 H) (periplasm), encoded by dctA.
- Fumarate [periplasm] + 3 H+ [periplasm] => Fumarate [cytoplasm] + 3 H+ [cytoplasm]. Fumarate transport via proton symport (3 H) (periplasm), encoded by dcuA or dcuB or dcuC.
- ATP [cytoplasm] + H2O [cytoplasm] + sn-Glycero-3-phosphocholine [periplasm] => ADP [cytoplasm] + sn-Glycero-3-phosphocholine [cytoplasm] + H+ [cytoplasm] + Phosphate [cytoplasm]. sn-glycerol-3-phosphocholine transport via ABC system (periplasm), encoded by ugpA and ugpB and ugpC and ugpE.
- ATP [cytoplasm] + H2O [cytoplasm] + sn-Glycero-3-phosphoethanolamine [periplasm] => ADP [cytoplasm] + sn-Glycero-3-phosphoethanolamine [cytoplasm] + H+ [cytoplasm] + Phosphate [cytoplasm]. sn-glycerol-3-phosphoethanolamine transport via ABC system (periplasm), encoded by ugpA and ugpB and ugpC and ugpE.
- ATP [cytoplasm] + H2O [cytoplasm] + Glycerophosphoglycerol [periplasm] => ADP [cytoplasm] + Glycerophosphoglycerol [cytoplasm] + H+ [cytoplasm] + Phosphate [cytoplasm]. sn-glycerol-3-phosphoglycerol transport via ABC system (periplasm), encoded by ugpA and ugpB and ugpC and ugpE.
- ATP [cytoplasm] + H2O [cytoplasm] + sn-Glycero-3-phospho-1-inositol [periplasm] => ADP [cytoplasm] + sn-Glycero-3-phospho-1-inositol [cytoplasm] + H+ [cytoplasm] + Phosphate [cytoplasm]. sn-glycerol-3-phosphoethanolamine transport via ABC system (periplasm), encoded by ugpA and ugpB and ugpC and ugpE.
- ATP [cytoplasm] + H2O [cytoplasm] + Glycerophosphoserine [periplasm] => ADP [cytoplasm] + Glycerophosphoserine [cytoplasm] + H+ [cytoplasm] + Phosphate [cytoplasm]. sn-glycerol-3-phosphoserine transport via ABC system (periplasm), encoded by ugpA and ugpB and ugpC and ugpE.
- 2 Phosphate [cytoplasm] + D-Glucose 6-phosphate [periplasm] => D-Glucose 6-phosphate [cytoplasm] + 2 Phosphate [periplasm]. Glucose-6-phosphate transport via phosphate antiport (periplasm), encoded by uhpT.
- L-Galactonate [periplasm] + H+ [periplasm] => L-Galactonate [cytoplasm] + H+ [cytoplasm]. L-galactonate transport via proton symport (periplasm), encoded by lgoT.
- D-Galactonate [periplasm] + H+ [periplasm] => D-Galactonate [cytoplasm] + H+ [cytoplasm]. D-galactonate transport via proton symport (periplasm), encoded by dgoT.
- D-Galactarate [periplasm] + H+ [periplasm] <=> D-Galactarate [cytoplasm] + H+ [cytoplasm]. D-galactarte transport via proton symport, reversible (periplasm), encoded by gudP or garP.
- Phosphoenolpyruvate [cytoplasm] + Galactitol [periplasm] => Galactitol 1-phosphate [cytoplasm] + Pyruvate [cytoplasm]. Galactitol transport via PEP:Pyr PTS (periplasm), encoded by gatA and gatB and gatC and ptsH and ptsI.
- D-Galacturonate [periplasm] + H+ [periplasm] <=> D-Galacturonate [cytoplasm] + H+ [cytoplasm]. D-galacturonate transport via proton symport, reversible (periplasm), encoded by exuT.
- ATP [cytoplasm] + H2O [cytoplasm] + D-Galactose [periplasm] => ADP [cytoplasm] + D-Galactose [cytoplasm] + H+ [cytoplasm] + Phosphate [cytoplasm]. D-galactose transport via ABC system (periplasm) (EC 3.6.3.17), encoded by (mglA and mglB and mglC) or (yjfF and ytfQ and ytfR and ytfT).
- D-Galactose [periplasm] + H+ [periplasm] => D-Galactose [cytoplasm] + H+ [cytoplasm]. D-galactose transport in via proton symport (periplasm), encoded by galP.
- 2 Phosphate [cytoplasm] + D-Glucosamine 6-phosphate [periplasm] => D-Glucosamine 6-phosphate [cytoplasm] + 2 Phosphate [periplasm]. D-Glucosamine 6-phosphate transport via phosphate antiport (periplasm), encoded by uhpT.
- Phosphoenolpyruvate [cytoplasm] + D-Glucosamine [periplasm] => D-Glucosamine 6-phosphate [cytoplasm] + Pyruvate [cytoplasm]. D-glucosamine transport via PEP:Pyr PTS (periplasm), encoded by manX and manY and manZ and ptsH and ptsI.
- D-Gluconate [periplasm] + H+ [periplasm] <=> D-Gluconate [cytoplasm] + H+ [cytoplasm]. D-gluconate transport via proton symport, reversible (periplasm), encoded by gntP or gntU or gntT or idnT.
- D-Glucarate [periplasm] + H+ [periplasm] <=> D-Glucarate [cytoplasm] + H+ [cytoplasm]. D-glucarate transport via proton symport, reversible (periplasm), encoded by garP or gudP.
- D-Glucuronate [periplasm] + H+ [periplasm] <=> D-Glucuronate [cytoplasm] + H+ [cytoplasm]. D-glucuronate transport via proton symport, reversible (periplasm), encoded by kdgT or exuT.
- ATP [cytoplasm] + H2O [cytoplasm] + D-Glucose [periplasm] => ADP [cytoplasm] + D-Glucose [cytoplasm] + H+ [cytoplasm] + Phosphate [cytoplasm]. D-glucose transport via ABC system (periplasm) (EC 3.6.3.17), encoded by mglA and mglB and mglC.
- Phosphoenolpyruvate [cytoplasm] + D-Glucose [periplasm] => D-Glucose 6-phosphate [cytoplasm] + Pyruvate [cytoplasm]. D-glucose transport via PEP:Pyr PTS (periplasm), encoded by (crr and malX and ptsH and ptsI) or (crr and ptsG and ptsH and ptsI) or (manX and manY and manZ and ptsH and ptsI).
- D-Glucose [periplasm] + H+ [periplasm] => D-Glucose [cytoplasm] + H+ [cytoplasm]. D-glucose transport in via proton symport (periplasm), encoded by galP.
- ATP [cytoplasm] + H2O [cytoplasm] + L-Glutamine [periplasm] => ADP [cytoplasm] + L-Glutamine [cytoplasm] + H+ [cytoplasm] + Phosphate [cytoplasm]. L-glutamine transport via ABC system (periplasm) (EC 3.6.3.21), encoded by glnH and glnP and glnQ.
- ATP [cytoplasm] + H2O [cytoplasm] + L-Glutamate [periplasm] => ADP [cytoplasm] + L-Glutamate [cytoplasm] + H+ [cytoplasm] + Phosphate [cytoplasm]. L-glutamate transport via ABC system (periplasm) (EC 3.6.3.21), encoded by gltI and gltJ and gltK and gltL.
- 4-Aminobutanoate [cytoplasm] + L-Glutamate [periplasm] <=> L-Glutamate [cytoplasm] + 4-Aminobutanoate [periplasm]. 4-aminobutyrate/glutamate antiport (periplasm), encoded by gadC.
- 4-Aminobutanoate [periplasm] + H+ [periplasm] => 4-Aminobutanoate [cytoplasm] + H+ [cytoplasm]. 4-aminobutyrate transport in via proton symport (periplasm), encoded by gabP.
- L-Glutamate [periplasm] + H+ [periplasm] <=> L-Glutamate [cytoplasm] + H+ [cytoplasm]. L-glutamate transport via proton symport, reversible (periplasm), encoded by gltP.
- L-Glutamate [periplasm] + Sodium [periplasm] => L-Glutamate [cytoplasm] + Sodium [cytoplasm]. Na+/glutamate symport (periplasm), encoded by gltS.
- D-Glyceraldehyde [periplasm] <=> D-Glyceraldehyde [cytoplasm]. Glyceraldehyde facilitated diffusion (periplasm), encoded by glpF.
- ATP [cytoplasm] + H2O [cytoplasm] + Glycine betaine [periplasm] => ADP [cytoplasm] + Glycine betaine [cytoplasm] + H+ [cytoplasm] + Phosphate [cytoplasm]. Glycine betaine transport via ABC system (periplasm), encoded by yehW and yehX and yehY and osmF.
- Glycine betaine [periplasm] + H+ [periplasm] => Glycine betaine [cytoplasm] + H+ [cytoplasm]. Glycine betaine transport via proton symport (periplasm), encoded by yeaV or proP.
- ATP [cytoplasm] + H2O [cytoplasm] + Glycerol 2-phosphate [periplasm] => ADP [cytoplasm] + Glycerol 2-phosphate [cytoplasm] + H+ [cytoplasm] + Phosphate [cytoplasm]. sn-Glycerol 2-phosphate transport via ABC system (periplasm), encoded by ugpA and ugpB and ugpC and ugpE.
- ATP [cytoplasm] + H2O [cytoplasm] + Glycerol 3-phosphate [periplasm] => ADP [cytoplasm] + Glycerol 3-phosphate [cytoplasm] + H+ [cytoplasm] + Phosphate [cytoplasm]. sn-Glycerol 3-phosphate transport via ABC system (periplasm) (EC 3.6.3.20), encoded by ugpA and ugpB and ugpC and ugpE.
- Phosphate [cytoplasm] + Glycerol 3-phosphate [periplasm] => Glycerol 3-phosphate [cytoplasm] + Phosphate [periplasm]. Glycerol-3-phosphate : phosphate antiporter (periplasm), encoded by glpT.
- (R)-Glycerate [periplasm] + H+ [periplasm] <=> (R)-Glycerate [cytoplasm] + H+ [cytoplasm]. D-glycerate transport via proton symport, reversible (periplasm), encoded by gudP or garP.
- Glycolate [periplasm] + H+ [periplasm] <=> Glycolate [cytoplasm] + H+ [cytoplasm]. glycolate transport via proton symport, reversible (periplasm), encoded by lldP or glcA.
- Glycolate [periplasm] + Sodium [periplasm] => Glycolate [cytoplasm] + Sodium [cytoplasm]. glycolate transport via sodium symport (periplasm), encoded by actP.
- Glycerol [cytoplasm] <=> Glycerol [periplasm]. glycerol transport via channel (periplasm), encoded by glpF (can also be spontaneous).
- Glycine [periplasm] + H+ [periplasm] => Glycine [cytoplasm] + H+ [cytoplasm]. glycine transport in via proton symport (periplasm), encoded by cycA or yeaV.
- Glycine [periplasm] + H+ [periplasm] <=> Glycine [cytoplasm] + H+ [cytoplasm]. glycine reversible transport via proton symport (periplasm), no gene assigned.
- Glycine [periplasm] + Sodium [periplasm] => Glycine [cytoplasm] + Sodium [cytoplasm]. glycine transport in via sodium symport (periplasm), encoded by yaaJ.
- Guanosine [periplasm] + H+ [periplasm] => Guanosine [cytoplasm] + H+ [cytoplasm]. guanosine transport in via proton symport (periplasm), encoded by nupG.
- Guanine [periplasm] + H+ [periplasm] => Guanine [cytoplasm] + H+ [cytoplasm]. guanine transport in via proton symport (periplasm), encoded by xanP.
- Guanine [periplasm] <=> Guanine [cytoplasm]. Guanine transport via diffusion (periplasm), no gene assigned.